One subsystem of SRR9275144.asm1 (Gibbons-Lab/2021_microbiome_course_data), a genome-scale metabolic model of an organism or community that the file does not name: 7 reactions and 7 genes.
The model file names no subsystems; reactions are grouped by the subsystem or pathway that their identifiers have in BiGG, VMH, KEGG or MetaCyc, so a group may be only a fragment of its pathway.

1. Fatty acid  CoA ligase  hexadecanoate, EC 6.2.1.3
   ATP + CoA + Hexadecanoate (n-C16:0) => AMP + Palmitoyl-CoA (n-C16:0CoA) + Diphosphate  (cytosol)
   Genes: k141_124_64 or k141_125_20 or k141_130_104 or k141_40_75 or k141_50_152 or k141_83_87 or k141_88_71

2. Fatty acid  CoA ligase  hexadecenoate
   ATP + CoA + Hexadecenoate (n-C16:1) => AMP + Hexadecenoyl-CoA (n-C16:1CoA) + Diphosphate  (cytosol)
   Genes: k141_124_64 or k141_125_20 or k141_130_104 or k141_50_152 or k141_83_87 or k141_88_71

3. Fatty acid  CoA ligase  octadecanoate, EC 6.2.1.3
   ATP + CoA + Octadecanoate (n-C18:0) => AMP + Diphosphate + Stearoyl-CoA (n-C18:0CoA)  (cytosol)
   Genes: k141_124_64 or k141_125_20 or k141_130_104 or k141_40_75 or k141_50_152 or k141_88_71

4. Fatty acid  CoA ligase  octadecenoate
   ATP + CoA + Octadecenoate (n-C18:1) => AMP + Octadecenoyl-CoA (n-C18:1CoA) + Diphosphate  (cytosol)
   Genes: k141_124_64 or k141_125_20 or k141_130_104 or k141_50_152 or k141_83_87 or k141_88_71

5. Fatty-acid--CoA ligase
   ATP + CoA + Vaccenic acid => AMP + Diphosphate + Vaccenyl coenzyme A  (cytosol)
   Genes: k141_125_20 or k141_130_104 or k141_50_152

6. Linoleic acid:CoA ligase (AMP-forming), EC 6.2.1.3
   ATP + CoA + Linoleic acid (all cis C18:2) n-6 => AMP + Linoleic coenzyme A + Diphosphate  (cytosol)
   Genes: k141_124_64 or k141_125_20 or k141_130_104 or k141_50_152 or k141_88_71

7. Fatty-acid--CoA ligase (octanoate), EC 6.2.1.3
   ATP + CoA + Octanoate (n-C8:0) => AMP + Octanoyl-CoA (n-C8:0CoA) + Diphosphate  (cytosol)
   Genes: k141_124_64 or k141_125_20 or k141_130_104 or k141_50_152 or k141_88_71

Genes: k141_124_64, k141_125_20, k141_130_104, k141_40_75, k141_50_152, k141_83_87, k141_88_71

Subsystem: Fatty acid activation